Nicotinate and nicotinamide metabolism - Rhodopseudomonas sp. P1
KEGG pathway rhoe00760
Organism: Rhodopseudomonas sp. P1 (Prokaryotes > Bacteria > Alphaproteobacteria > Rhodopseudomonas)
Genes are placed on KEGG's reference pathway by orthology. The organism may not use every step.
Only part of this genome's gene assignments is listed here.
Class: Metabolism > Metabolism of cofactors and vitamins

Reactions:
- Iminoaspartate => Quinolinate. Quinolinate + 2 H2O + Orthophosphate <=> Iminoaspartate + Glycerone phosphate (R04292, EC 2.5.1.72). Catalysed by quinolinate synthase: nadA (LRC39_05640).
- Quinolinate => Nicotinate D-ribonucleotide. Nicotinate D-ribonucleotide + Diphosphate + CO2 <=> Quinolinate + 5-Phospho-alpha-D-ribose 1-diphosphate (R03348, EC 2.4.2.19). Catalysed by nicotinate-nucleotide pyrophosphorylase (carboxylating): nadC (LRC39_05630).
- Nicotinate D-ribonucleotide => Nicotinate D-ribonucleoside. Nicotinate D-ribonucleotide + H2O <=> Nicotinate D-ribonucleoside + Orthophosphate (R03346, EC 3.1.3.5). Catalysed by 5'/3'-nucleotidase: surE (LRC39_14300).
- Deamino-NAD+ => Nicotinate D-ribonucleotide. Deamino-NAD+ + H2O <=> AMP + Nicotinate D-ribonucleotide (R03004, EC 3.6.1.22, 3.6.1.9). Catalysed by NAD+ diphosphatase: nudC (LRC39_03140); nucleoside triphosphate diphosphatase: mazG (LRC39_14140).
- NAD+ => Nicotinamide D-ribonucleotide. NAD+ + H2O <=> AMP + Nicotinamide D-ribonucleotide (R00103, EC 3.6.1.22, 3.6.1.9). Catalysed by NAD+ diphosphatase: nudC; nucleoside triphosphate diphosphatase: mazG.
- Nicotinamide D-ribonucleotide => Nicotinamide-beta-riboside. Nicotinamide D-ribonucleotide + H2O <=> Nicotinamide-beta-riboside + Orthophosphate (R02323, EC 3.1.3.5). Catalysed by 5'/3'-nucleotidase: surE.
